A KEGG organism pathway
Organism: Mannheimia pernigra ZY170218 (Prokaryotes > Bacteria > other Gammaproteobacteria > Mannheimia)
The steps and any description are KEGG's general ones. This genome's genes are matched to them by orthology.
Only part of this genome's gene assignments is listed here.

Genes
  secA (GM695_08885): preprotein translocase subunit SecA [K03070; EC 7.4.2.8]
  secB (GM695_03655): preprotein translocase subunit SecB [K03071]
  secD (GM695_05735): preprotein translocase subunit SecD [K03072]
  secE (GM695_03040): preprotein translocase subunit SecE [K03073]
  secF (GM695_05730): preprotein translocase subunit SecF [K03074]
  secG (GM695_07285): preprotein translocase subunit SecG [K03075]
  secY (GM695_01635): preprotein translocase subunit SecY [K03076]
  GM695_02835: signal recognition particle protein [K03106; EC 3.6.5.4]
  ftsY (GM695_05110): fused signal recognition particle receptor [K03110]
  tatA (GM695_00645): sec-independent protein translocase protein TatA [K03116]
  tatB (GM695_00640): sec-independent protein translocase protein TatB [K03117]
  tatC (GM695_00635): sec-independent protein translocase protein TatC [K03118]
  yajC (GM695_05740): preprotein translocase subunit YajC [K03210]
  yidC (GM695_01315): membrane protein insertase YidC [K03217]
  GM695_01210: type I secretion system permease/ATPase [K11004]

This pathway is Bacterial secretion system - Mannheimia pernigra ZY170218.
KEGG pathway mann03070
Class: Environmental Information Processing > Membrane transport
